Tyrosine metabolism in Campylobacter coli LMG 9860
Subsystem of AGORA2 Campylobacter coli LMG 9860, a genome-scale metabolic model of Campylobacter coli LMG 9860, version 2.01. It holds 6 reactions and 9 genes.

- 3,4-Dihydroxymandelaldehyde + H+ + NADH ⇌ 3,4-Dihydroxyphenylethyleneglycol + NAD+ in the cytosol. 3, 4-Dihydroxyphenylethyleneglycol:NAD+ Oxidoreductase (EC 1.1.1.1), encoded by WP_002811475.1 or CCO88_RS03330.
- L-Arogenate + NAD+ ⇌ CO2 + NADH + L-tyrosine in the cytosol. Arogenate dehydrogenase (NAD+) (EC 1.3.1.43), encoded by 887308.3.520_24.peg.
- S-Adenosyl-L-methionine + NADPH + L-tyrosine ⇌ 5-Deoxyadenosine + H+ + Iminoglycine + L-methionine + NADP+ + p-Cresol in the cytosol. 2-iminoacetate synthase, encoded by 887308.3.446.peg.
- 2-Oxoglutarate + L-tyrosine ⇌ 3-(4-hydroxyphenyl)pyruvate + L-glutamate in the cytosol. Tyrosine Transaminase (EC 2.6.1.1, 2.6.1.5, 2.6.1.57, 2.6.1.9), encoded by 887308.3.1111_17_20.peg or 887308.3.1111_17_20.peg or 887308.3.1342_21.peg or 887308.3.469_21.peg.
- NAD+ + Prephenate → 3-(4-hydroxyphenyl)pyruvate + CO2 + NADH in the cytosol. prephenate dehydrogenase (EC 1.3.1.12), encoded by 887308.3.520_24.peg.
- NADP+ + Prephenate → 3-(4-hydroxyphenyl)pyruvate + CO2 + NADPH in the cytosol. PrephenateNADP+ oxidoreductase(decarboxylating) (EC 1.3.1.13), encoded by CCO88_RS02595 or WP_002780118.1.

Genes: 887308.3.446.peg, WP_002811475.1, CCO88_RS03330, 887308.3.520_24.peg, CCO88_RS02595, WP_002780118.1, 887308.3.1111_17_20.peg, 887308.3.1342_21.peg, 887308.3.469_21.peg